Transport in an organism or community that the file does not name
Subsystem of glucose_pkpd_v01 (matthiaskoenig/sbmlutils), a genome-scale metabolic model of an organism or community that the file does not name. It holds 85 reactions.
The model file names no subsystems; reactions are grouped by the subsystem or pathway that their identifiers have in BiGG, VMH, KEGG or MetaCyc, so a group may be only a fragment of its pathway.

1. clearance glucose (kidney)
   glucose (kidney) [kidney] → glucose (urine) [urine]

2. inflow lung glucose
   glucose (venous blood) [venous blood] → glucose (lung) [lung]

3. outflow lung glucose
   glucose (lung) [lung] → glucose (arterial blood) [arterial blood]

4. inflow rest glucose
   glucose (arterial blood) [arterial blood] → glucose (rest) [rest of body]

5. outflow lung glucose
   glucose (rest) [rest of body] → glucose (venous blood) [venous blood]

6. inflow bone glucose
   glucose (arterial blood) [arterial blood] → glucose (bone) [bone]

7. outflow bone glucose
   glucose (bone) [bone] → glucose (venous blood) [venous blood]

8. inflow gut glucose
   glucose (arterial blood) [arterial blood] → glucose (gut) [gut]

9. outflow gut glucose
   glucose (gut) [gut] → glucose (liver) [liver]

10. outflow liver glucose
   glucose (liver) [liver] → glucose (venous blood) [venous blood]

11. inflow heart glucose
   glucose (arterial blood) [arterial blood] → glucose (heart) [heart]

12. outflow heart glucose
   glucose (heart) [heart] → glucose (venous blood) [venous blood]

13. inflow kidney glucose
   glucose (arterial blood) [arterial blood] → glucose (kidney) [kidney]

14. outflow kidney glucose
   glucose (kidney) [kidney] → glucose (venous blood) [venous blood]

15. inflow spleen glucose
   glucose (arterial blood) [arterial blood] → glucose (spleen) [spleen]

16. outflow spleen glucose
   glucose (spleen) [spleen] → glucose (liver) [liver]

17. inflow liver glucose
   glucose (arterial blood) [arterial blood] → glucose (liver) [liver]

18. clearance lactate (kidney)
   lactate (kidney) [kidney] → lactate (urine) [urine]

19. inflow lung lactate
   lactate (venous blood) [venous blood] → lactate (lung) [lung]

20. outflow lung lactate
   lactate (lung) [lung] → lactate (arterial blood) [arterial blood]

21. inflow rest lactate
   lactate (arterial blood) [arterial blood] → lactate (rest) [rest of body]

22. outflow lung lactate
   lactate (rest) [rest of body] → lactate (venous blood) [venous blood]

23. inflow bone lactate
   lactate (arterial blood) [arterial blood] → lactate (bone) [bone]

24. outflow bone lactate
   lactate (bone) [bone] → lactate (venous blood) [venous blood]

25. inflow gut lactate
   lactate (arterial blood) [arterial blood] → lactate (gut) [gut]

26. outflow gut lactate
   lactate (gut) [gut] → lactate (liver) [liver]

27. outflow liver lactate
   lactate (liver) [liver] → lactate (venous blood) [venous blood]

28. inflow heart lactate
   lactate (arterial blood) [arterial blood] → lactate (heart) [heart]

29. outflow heart lactate
   lactate (heart) [heart] → lactate (venous blood) [venous blood]

30. inflow kidney lactate
   lactate (arterial blood) [arterial blood] → lactate (kidney) [kidney]

31. outflow kidney lactate
   lactate (kidney) [kidney] → lactate (venous blood) [venous blood]

32. inflow spleen lactate
   lactate (arterial blood) [arterial blood] → lactate (spleen) [spleen]

33. outflow spleen lactate
   lactate (spleen) [spleen] → lactate (liver) [liver]

34. inflow liver lactate
   lactate (arterial blood) [arterial blood] → lactate (liver) [liver]

35. clearance free fatty acids (kidney)
   free fatty acids (kidney) [kidney] → free fatty acids (urine) [urine]

36. inflow lung free fatty acids
   free fatty acids (venous blood) [venous blood] → free fatty acids (lung) [lung]

37. outflow lung free fatty acids
   free fatty acids (lung) [lung] → free fatty acids (arterial blood) [arterial blood]

38. inflow rest free fatty acids
   free fatty acids (arterial blood) [arterial blood] → free fatty acids (rest) [rest of body]

39. outflow lung free fatty acids
   free fatty acids (rest) [rest of body] → free fatty acids (venous blood) [venous blood]

40. inflow bone free fatty acids
   free fatty acids (arterial blood) [arterial blood] → free fatty acids (bone) [bone]

41. outflow bone free fatty acids
   free fatty acids (bone) [bone] → free fatty acids (venous blood) [venous blood]

42. inflow gut free fatty acids
   free fatty acids (arterial blood) [arterial blood] → free fatty acids (gut) [gut]

43. outflow gut free fatty acids
   free fatty acids (gut) [gut] → free fatty acids (liver) [liver]

44. outflow liver free fatty acids
   free fatty acids (liver) [liver] → free fatty acids (venous blood) [venous blood]

45. inflow heart free fatty acids
   free fatty acids (arterial blood) [arterial blood] → free fatty acids (heart) [heart]

46. outflow heart free fatty acids
   free fatty acids (heart) [heart] → free fatty acids (venous blood) [venous blood]

47. inflow kidney free fatty acids
   free fatty acids (arterial blood) [arterial blood] → free fatty acids (kidney) [kidney]

48. outflow kidney free fatty acids
   free fatty acids (kidney) [kidney] → free fatty acids (venous blood) [venous blood]

49. inflow spleen free fatty acids
   free fatty acids (arterial blood) [arterial blood] → free fatty acids (spleen) [spleen]

50. outflow spleen free fatty acids
   free fatty acids (spleen) [spleen] → free fatty acids (liver) [liver]

51. inflow liver free fatty acids
   free fatty acids (arterial blood) [arterial blood] → free fatty acids (liver) [liver]

52. clearance insulin (kidney)
   insulin (kidney) [kidney] → insulin (urine) [urine]

53. inflow lung insulin
   insulin (venous blood) [venous blood] → insulin (lung) [lung]

54. outflow lung insulin
   insulin (lung) [lung] → insulin (arterial blood) [arterial blood]

55. inflow rest insulin
   insulin (arterial blood) [arterial blood] → insulin (rest) [rest of body]

56. outflow lung insulin
   insulin (rest) [rest of body] → insulin (venous blood) [venous blood]

57. inflow bone insulin
   insulin (arterial blood) [arterial blood] → insulin (bone) [bone]

58. outflow bone insulin
   insulin (bone) [bone] → insulin (venous blood) [venous blood]

59. inflow gut insulin
   insulin (arterial blood) [arterial blood] → insulin (gut) [gut]

60. outflow gut insulin
   insulin (gut) [gut] → insulin (liver) [liver]

61. outflow liver insulin
   insulin (liver) [liver] → insulin (venous blood) [venous blood]

62. inflow heart insulin
   insulin (arterial blood) [arterial blood] → insulin (heart) [heart]

63. outflow heart insulin
   insulin (heart) [heart] → insulin (venous blood) [venous blood]

64. inflow kidney insulin
   insulin (arterial blood) [arterial blood] → insulin (kidney) [kidney]

65. outflow kidney insulin
   insulin (kidney) [kidney] → insulin (venous blood) [venous blood]

66. inflow spleen insulin
   insulin (arterial blood) [arterial blood] → insulin (spleen) [spleen]

67. outflow spleen insulin
   insulin (spleen) [spleen] → insulin (liver) [liver]

68. inflow liver insulin
   insulin (arterial blood) [arterial blood] → insulin (liver) [liver]

69. clearance glucagon (kidney)
   glucagon (kidney) [kidney] → glucagon (urine) [urine]

70. inflow lung glucagon
   glucagon (venous blood) [venous blood] → glucagon (lung) [lung]

71. outflow lung glucagon
   glucagon (lung) [lung] → glucagon (arterial blood) [arterial blood]

72. inflow rest glucagon
   glucagon (arterial blood) [arterial blood] → glucagon (rest) [rest of body]

73. outflow lung glucagon
   glucagon (rest) [rest of body] → glucagon (venous blood) [venous blood]

74. inflow bone glucagon
   glucagon (arterial blood) [arterial blood] → glucagon (bone) [bone]

75. outflow bone glucagon
   glucagon (bone) [bone] → glucagon (venous blood) [venous blood]

76. inflow gut glucagon
   glucagon (arterial blood) [arterial blood] → glucagon (gut) [gut]

77. outflow gut glucagon
   glucagon (gut) [gut] → glucagon (liver) [liver]

78. outflow liver glucagon
   glucagon (liver) [liver] → glucagon (venous blood) [venous blood]

79. inflow heart glucagon
   glucagon (arterial blood) [arterial blood] → glucagon (heart) [heart]

80. outflow heart glucagon
   glucagon (heart) [heart] → glucagon (venous blood) [venous blood]

81. inflow kidney glucagon
   glucagon (arterial blood) [arterial blood] → glucagon (kidney) [kidney]

82. outflow kidney glucagon
   glucagon (kidney) [kidney] → glucagon (venous blood) [venous blood]

83. inflow spleen glucagon
   glucagon (arterial blood) [arterial blood] → glucagon (spleen) [spleen]

84. outflow spleen glucagon
   glucagon (spleen) [spleen] → glucagon (liver) [liver]

85. inflow liver glucagon
   glucagon (arterial blood) [arterial blood] → glucagon (liver) [liver]